One subsystem of Model Exported from COBRA Toolbox (emilpaulitz/PCM), a genome-scale metabolic model of an organism or community that the file does not name: 8 reactions and 4 genes.

1. prephenate hydro-lyase (decarboxylating; phenylpyruvate-forming), EC 4.2.1.91
   H+, proton + Prephenate => H2O, water + Phenylpyruvate + CO2, carbon dioxide  (chloroplast)
   Genes: ATAre_1_1G17100

2. prephenate hydro-lyase (decarboxylating; phenylpyruvate-forming) (reversible), EC 4.2.1.91
   H2O, water + Phenylpyruvate + CO2, carbon dioxide => H+, proton + Prephenate  (chloroplast)
   Genes: ATAre_1_1G17100

3. prephenate hydro-lyase (decarboxylating; phenylpyruvate-forming), EC 4.2.1.91
   H+, proton + Prephenate => H2O, water + Phenylpyruvate + CO2, carbon dioxide  (chloroplast)
   Genes: ATAre_1_2G26540

4. prephenate hydro-lyase (decarboxylating; phenylpyruvate-forming) (reversible), EC 4.2.1.91
   H2O, water + Phenylpyruvate + CO2, carbon dioxide => H+, proton + Prephenate  (chloroplast)
   Genes: ATAre_1_2G26540

5. prephenate hydro-lyase (decarboxylating; phenylpyruvate-forming), EC 4.2.1.91
   H+, proton + Prephenate => H2O, water + Phenylpyruvate + CO2, carbon dioxide  (chloroplast)
   Genes: ATAre_1_3G16780

6. prephenate hydro-lyase (decarboxylating; phenylpyruvate-forming) (reversible), EC 4.2.1.91
   H2O, water + Phenylpyruvate + CO2, carbon dioxide => H+, proton + Prephenate  (chloroplast)
   Genes: ATAre_1_3G16780

7. prephenate hydro-lyase (decarboxylating; phenylpyruvate-forming), EC 4.2.1.91
   H+, proton + Prephenate => H2O, water + Phenylpyruvate + CO2, carbon dioxide  (chloroplast)
   Genes: ATAre_1_5G29190

8. prephenate hydro-lyase (decarboxylating; phenylpyruvate-forming) (reversible), EC 4.2.1.91
   H2O, water + Phenylpyruvate + CO2, carbon dioxide => H+, proton + Prephenate  (chloroplast)
   Genes: ATAre_1_5G29190

Genes: ATAre_1_1G17100, ATAre_1_2G26540, ATAre_1_3G16780, ATAre_1_5G29190

Subsystem: MetaCyc:L-phenylalanine biosynthesis III (cytosolic, plants)